Valine, leucine and isoleucine degradation - Streptococcus salivarius NCTC 8618
KEGG pathway strs00280
Organism: Streptococcus salivarius NCTC 8618 (Prokaryotes > Bacteria > Bacilli > Streptococcus)
The steps and any description are KEGG's general ones. This genome's genes are matched to them by orthology.
Class: Metabolism > Amino acid metabolism

## Reactions
L-Leucine <=> 4-Methyl-2-oxopentanoate. L-Leucine + 2-Oxoglutarate <=> 4-Methyl-2-oxopentanoate + L-Glutamate (R01090, EC 2.6.1.42). Catalysed by branched-chain amino acid aminotransferase: SSAL8618_03110.
Enzyme N6-(dihydrolipoyl)lysine => Enzyme N6-(lipoyl)lysine. Enzyme N6-(dihydrolipoyl)lysine + NAD+ <=> Enzyme N6-(lipoyl)lysine + NADH + H+ (R07618, EC 1.8.1.4). Catalysed by dihydrolipoyl dehydrogenase: SSAL8618_05325, SSAL8618_03795.
Acetyl-CoA + Acetoacetyl-CoA => (S)-3-Hydroxy-3-methylglutaryl-CoA. (S)-3-Hydroxy-3-methylglutaryl-CoA + CoA <=> Acetyl-CoA + H2O + Acetoacetyl-CoA (R01978, EC 2.3.3.10). Catalysed by hydroxymethylglutaryl-CoA synthase: SSAL8618_03040.
L-Valine <=> 3-Methyl-2-oxobutanoic acid. L-Valine + 2-Oxoglutarate <=> 3-Methyl-2-oxobutanoic acid + L-Glutamate (R01214, EC 2.6.1.42). Catalysed by branched-chain amino acid aminotransferase: SSAL8618_03110.
L-Isoleucine <=> (S)-3-Methyl-2-oxopentanoic acid. L-Isoleucine + 2-Oxoglutarate <=> (S)-3-Methyl-2-oxopentanoic acid + L-Glutamate (R02199, EC 2.6.1.42). Catalysed by branched-chain amino acid aminotransferase: SSAL8618_03110.
